Glycolysis / Gluconeogenesis in an organism or community that the file does not name
Subsystem of MEint4252 (joshamilton/Hamilton_acI_2017), a genome-scale metabolic model of an organism or community that the file does not name. It holds 13 reactions and 19 genes.
The model file names no subsystems; reactions are grouped by the subsystem or pathway that their identifiers have in BiGG, VMH, KEGG or MetaCyc, so a group may be only a fragment of its pathway.

reaction | equation | compartment | EC | gene rule | PMID
rxn00459_c: 2-Phospho-D-glycerate hydro-lyase | 2-Phospho-D-glycerate <=> Phosphoenolpyruvate | cytosol | 4.2.1.11 | MEint4252_CDS_1215 or MEint4252_CDS_2034 | -
rxn00148_c: ATP:pyruvate O2-phosphotransferase | Pyruvate <=> Phosphoenolpyruvate | cytosol | 2.7.1.40 | MEint4252_CDS_1314 | -
rxn00499_c: (S)-Lactate:NAD+ oxidoreductase | L-Lactate <=> Pyruvate | cytosol | 1.1.1.27 | MEint4252_CDS_1822 or MEint4252_CDS_1261 or MEint4252_CDS_1666 | -
rxn00011_c: pyruvate:thiamin diphosphate acetaldehydetransferase | Pyruvate + TPP => 2-Hydroxyethyl-ThPP | cytosol | 1.2.4.1, 2.2.1.6, 4.1.1.1 | ((MEint4252_CDS_1570 or MEint4252_CDS_2098) and MEint4252_CDS_2099) or MEint4252_CDS_1978 | -
rxn02342_c: 2-(alpha-Hydroxyethyl)thiamine diphosphate:lipoamide | Lipoamide + 2-Hydroxyethyl-ThPP <=> TPP + S-Acetyldihydrolipoamide | cytosol | 1.2.4.1 | MEint4252_CDS_1978 | -
rxn00781_c: D-Glyceraldehyde-3-phosphate:NAD+ oxidoreductase(phosphorylating) | Glyceraldehyde3-phosphate <=> 1,3-Bisphospho-D-glycerate | cytosol | 1.2.1.12, 1.2.1.59 | MEint4252_CDS_1193 | -
rxn01100_c: ATP:3-phospho-D-glycerate 1-phosphotransferase | 3-Phosphoglycerate <=> 1,3-Bisphospho-D-glycerate | cytosol | 2.7.2.3 | MEint4252_CDS_1194 | -
rxn00543_c: Ethanol:NAD+ oxidoreductase | Ethanol <=> Acetaldehyde | cytosol | 1.1.1.1, 1.1.1.71 | MEint4252_CDS_2136 or MEint4252_CDS_1685 | -
rxn00506_c: Acetaldehyde:NAD+ oxidoreductase | Acetaldehyde => Acetate | cytosol | 1.2.1.3, 1.2.1.5 | MEint4252_CDS_1972 or MEint4252_CDS_1268 | -
rxn01106_c: 2-Phospho-D-glycerate 2,3-phosphomutase | 2-Phospho-D-glycerate <=> 3-Phosphoglycerate | cytosol | 5.4.2.1, 5.4.2.11, 5.4.2.12 | MEint4252_CDS_1875 | -
rxn01977_c: alpha-D-Glucose 6-phosphate ketol-isomerase | D-glucose-6-phosphate <=> beta-D-Glucose 6-phosphate | cytosol | 5.1.3.15, 5.3.1.9 | MEint4252_CDS_1198 | -
rxn02380_c: beta-D-Glucose 6-phosphate ketol-isomerase | beta-D-Glucose 6-phosphate <=> D-fructose-6-phosphate | cytosol | 5.3.1.9 | MEint4252_CDS_1198 | -
rxn00747_c: D-Glyceraldehyde-3-phosphate ketol-isomerase | Glyceraldehyde3-phosphate <=> Glycerone-phosphate | cytosol | 5.3.1.1 | MEint4252_CDS_1195 | -